One subsystem of modelPP_Insulin (edkerk/pcSecYeastSpecies), a genome-scale metabolic model of Komagataella phaffii GS115: 6211 reactions and 186 genes (part 2 of 32).
The model file names no subsystems; reactions are grouped by the subsystem or pathway that their identifiers have in BiGG, VMH, KEGG or MetaCyc, so a group may be only a fragment of its pathway.

reaction | equation | compartment | EC | gene rule | PMID
fatty acyl-CoA peroxisomal transport via ABC system | H2O [cytoplasm] + ATP [cytoplasm] + Octadecynoyl-CoA [cytoplasm] => H+ [cytoplasm] + Phosphate [cytoplasm] + ADP [cytoplasm] + Octadecynoyl-CoA [peroxisome] | several | - | PAS_chr2-2_0272 | -
allantoin irreversible uniport | Allantoin [extracellular] => Allantoin [cytoplasm] | several | - | PAS_chr1-1_0287 | -
allantoin irreversible uniport | Allantoin [extracellular] => Allantoin [cytoplasm] | several | - | PAS_chr1-1_0354 | -
allantoin irreversible uniport | Allantoin [extracellular] => Allantoin [cytoplasm] | several | - | PAS_chr3_0022 | -
AMP/ATP transporter, peroxisomal | ATP [cytoplasm] + AMP [peroxisome] + H+ [peroxisome] => H+ [cytoplasm] + AMP [cytoplasm] + ATP [peroxisome] | several | - | PAS_chr4_0347 | -
AMP/ATP transporter, peroxisomal | ATP [cytoplasm] + AMP [peroxisome] + H+ [peroxisome] => H+ [cytoplasm] + AMP [cytoplasm] + ATP [peroxisome] | several | - | PAS_chr4_0122 | -
ATP synthase, mitochondrial | Phosphate [mitochondrion] + ADP [mitochondrion] + 4 H+ [mitochondrial membrane] => H2O [mitochondrion] + 3 H+ [mitochondrion] + ATP [mitochondrion] | several | - | PAS_chr3_0576 and PAS_chr3_0460 and PAS_chr1-4_0465 and PAS_chr3_0819 and PAS_chr2-2_0165 and PAS_chr1-1_0315 and PAS_chr1-1_0191 and PAS_chr1-4_0445 and PAS_chr2-1_0751 and PAS_chr3_0059 and PAS_chr4_0892 and PAS_chr2-2_0119 and PAS_chr1-1_0484 and PAS_chr1-4_0445 and PAS_chr2-1_0612 | -
ATP synthase, vacuole | 3 H+ [cytoplasm] + Phosphate [vacuole] + ADP [vacuole] => H2O [vacuole] + 2 H+ [vacuole] + ATP [vacuole] | several | - | PAS_chr3_1093 and PAS_chr3_0704 and PAS_chr4_0990 and PAS_chr1-1_0195 and PAS_chr3_1236 and PAS_c131_0021 and PAS_chr2-1_0687 and PAS_chr3_1040 and PAS_chr2-2_0227 and PAS_chr4_0255 and PAS_chr1-1_0309 and PAS_chr4_0674 and PAS_chr2-1_0246 and PAS_chr1-3_0066 | -
ADP/ATP transporter, peroxisomal | ATP [cytoplasm] + H+ [peroxisome] + ADP [peroxisome] => H+ [cytoplasm] + ADP [cytoplasm] + ATP [peroxisome] | several | - | PAS_chr4_0347 | -
ADP/ATP transporter, peroxisomal | ATP [cytoplasm] + H+ [peroxisome] + ADP [peroxisome] => H+ [cytoplasm] + ADP [cytoplasm] + ATP [peroxisome] | several | - | PAS_chr4_0122 | -
carnithine-acetylcarnithine carrier, mitochondrial | Carnitine [mitochondrion] + O-Acetylcarnitine [cytoplasm] => O-Acetylcarnitine [mitochondrion] + Carnitine [cytoplasm] | several | - | PAS_chr2-2_0355 | -
acetylcarnitine/carnitine mitochondrial shuttle | Carnitine [cytoplasm] + O-Octanoylcarnitine [peroxisome] <=> Carnitine [peroxisome] + O-Octanoylcarnitine [cytoplasm] | several | - | - | -
L-carnitine reversible transport | Carnitine [cytoplasm] => Carnitine [extracellular] | several | - | PAS_chr2-1_0049 | -
L-carnitine reversible transport | Carnitine [extracellular] => Carnitine [cytoplasm] | several | - | PAS_chr2-1_0049 | -
Dolichyl-phosphate D-mannosyltransferase | GDP-D-mannose [cytoplasm] + Dolichyl phosphate [cytoplasm] => GDP [cytoplasm] + Dolichyl phosphate D-mannose [endoplasmic reticulum] | several | - | PAS_chr1-1_0459 | -
fatty acid peroxisomal transport via ABC system | H2O [cytoplasm] + ATP [cytoplasm] + Tetradecanoyl-CoA [cytoplasm] => H+ [cytoplasm] + Phosphate [cytoplasm] + ADP [cytoplasm] + Tetradecanoyl-CoA [peroxisome] | several | - | PAS_chr3_0822 | -
fatty acid peroxisomal transport via ABC system | H2O [cytoplasm] + ATP [cytoplasm] + Tetradecanoyl-CoA [cytoplasm] => H+ [cytoplasm] + Phosphate [cytoplasm] + ADP [cytoplasm] + Tetradecanoyl-CoA [peroxisome] | several | - | PAS_chr2-2_0272 | -
fatty acyl-CoA peroxisomal transport via ABC system | H2O [cytoplasm] + ATP [cytoplasm] + Palmitoyl-CoA [cytoplasm] => H+ [cytoplasm] + Phosphate [cytoplasm] + ADP [cytoplasm] + Palmitoyl-CoA [peroxisome] | several | - | PAS_chr3_0822 | -
fatty acyl-CoA peroxisomal transport via ABC system | H2O [cytoplasm] + ATP [cytoplasm] + Palmitoyl-CoA [cytoplasm] => H+ [cytoplasm] + Phosphate [cytoplasm] + ADP [cytoplasm] + Palmitoyl-CoA [peroxisome] | several | - | PAS_chr2-2_0272 | -
fatty acyl-CoA transport via ABC system | H2O [cytoplasm] + ATP [cytoplasm] + Stearoyl-CoA [cytoplasm] => H+ [cytoplasm] + Phosphate [cytoplasm] + ADP [cytoplasm] + Stearoyl-CoA [peroxisome] | several | - | PAS_chr3_0822 | -
fatty acyl-CoA transport via ABC system | H2O [cytoplasm] + ATP [cytoplasm] + Stearoyl-CoA [cytoplasm] => H+ [cytoplasm] + Phosphate [cytoplasm] + ADP [cytoplasm] + Stearoyl-CoA [peroxisome] | several | - | PAS_chr2-2_0272 | -
fatty acyl-CoA peroxisomal transport via ABC system | H2O [cytoplasm] + ATP [cytoplasm] + Octadecenoyl-CoA [cytoplasm] => H+ [cytoplasm] + Phosphate [cytoplasm] + ADP [cytoplasm] + Octadecenoyl-CoA [peroxisome] | several | - | PAS_chr3_0822 | -
fatty acyl-CoA peroxisomal transport via ABC system | H2O [cytoplasm] + ATP [cytoplasm] + Octadecenoyl-CoA [cytoplasm] => H+ [cytoplasm] + Phosphate [cytoplasm] + ADP [cytoplasm] + Octadecenoyl-CoA [peroxisome] | several | - | PAS_chr2-2_0272 | -
FAD/FMN antiport | FAD [cytoplasm] + FMN [mitochondrion] => FMN [cytoplasm] + FAD [mitochondrion] | several | - | PAS_chr3_0429 | -
iron (II) transport | Fe2+ [extracellular] => Fe2+ [cytoplasm] | several | - | PAS_chr4_0008 | -
Fe2 transport into mitochondria via diffusion | Fe2+ [cytoplasm] <=> Fe2+ [mitochondrion] | several | - | - | -
iron (II) transport | Fe2+ [extracellular] => Fe2+ [cytoplasm] | several | - | PAS_chr2-2_0009 | -
H2O transport via diffusion | H2O [extracellular] => H2O [cytoplasm] | several | - | PAS_chr3_0763 | -
H2O transport via diffusion | H2O [cytoplasm] => H2O [extracellular] | several | - | PAS_chr3_0763 | -
ammonia reversible transport | Ammonium [extracellular] => Ammonium [cytoplasm] | several | - | PAS_chr1-4_0394 | -
ammonia reversible transport | Ammonium [cytoplasm] => Ammonium [extracellular] | several | - | PAS_chr1-4_0394 | -
ammonia reversible transport | Ammonium [extracellular] => Ammonium [cytoplasm] | several | - | PAS_chr2-2_0391 | -
ammonia reversible transport | Ammonium [cytoplasm] => Ammonium [extracellular] | several | - | PAS_chr2-2_0391 | -
oxaloacetate transport, mitochondrial | H+ [cytoplasm] + Oxaloacetate [cytoplasm] => H+ [mitochondrion] + Oxaloacetate [mitochondrion] | several | - | PAS_chr1-1_0081 | -
ornithine mitochondrial transport via proton antiport | H+ [cytoplasm] + Ornithine [mitochondrion] => H+ [mitochondrion] + Ornithine [cytoplasm] | several | - | PAS_chr2-1_0530 | -
orntithine reversible transport in via proton symport | H+ [cytoplasm] + Ornithine [cytoplasm] => H+ [extracellular] + Ornithine [extracellular] | several | - | PAS_chr1-1_0030 | -
orntithine reversible transport in via proton symport | H+ [extracellular] + Ornithine [extracellular] => H+ [cytoplasm] + Ornithine [cytoplasm] | several | - | PAS_chr1-1_0030 | -
orntithine reversible transport in via proton symport | H+ [cytoplasm] + Ornithine [cytoplasm] => H+ [extracellular] + Ornithine [extracellular] | several | - | PAS_chr1-4_0601 | -
orntithine reversible transport in via proton symport | H+ [extracellular] + Ornithine [extracellular] => H+ [cytoplasm] + Ornithine [cytoplasm] | several | - | PAS_chr1-4_0601 | -
ornithine mitochondrial transport via proton antiport | H+ [cytoplasm] + Ornithine [mitochondrion] => H+ [mitochondrion] + Ornithine [cytoplasm] | several | - | PAS_chr3_0100 | -
phosphate reversible transport via symport | Phosphate [extracellular] + H+ [extracellular] => H+ [cytoplasm] + Phosphate [cytoplasm] | several | - | PAS_chr3_0495 | -
phosphate reversible transport via symport | H+ [cytoplasm] + Phosphate [cytoplasm] => Phosphate [extracellular] + H+ [extracellular] | several | - | PAS_chr3_0495 | -
phosphate reversible transport via symport | Phosphate [extracellular] + H+ [extracellular] => H+ [cytoplasm] + Phosphate [cytoplasm] | several | - | PAS_chr4_0337 | -
phosphate reversible transport via symport | H+ [cytoplasm] + Phosphate [cytoplasm] => Phosphate [extracellular] + H+ [extracellular] | several | - | PAS_chr4_0337 | -
phosphate reversible transport via symport | Phosphate [extracellular] + H+ [extracellular] => H+ [cytoplasm] + Phosphate [cytoplasm] | several | - | PAS_chr2-1_0235 | -
phosphate reversible transport via symport | H+ [cytoplasm] + Phosphate [cytoplasm] => Phosphate [extracellular] + H+ [extracellular] | several | - | PAS_chr2-1_0235 | -
sulfate irreversible uniport | Sulfate [extracellular] => Sulfate [cytoplasm] | several | - | PAS_chr1-1_0266 | -
sulfate irreversible uniport | Sulfate [extracellular] => Sulfate [cytoplasm] | several | - | PAS_chr3_0489 | -
GTP/GDP translocase, mitochondrial (electroneutral) | H+ [cytoplasm] + GTP [cytoplasm] + GDP [mitochondrion] => H+ [mitochondrion] + GDP [cytoplasm] + GTP [mitochondrion] | several | - | PAS_chr3_0255 | -
Alanine transport from mitochondia to cytoplasm | L-Alanine [mitochondrion] => L-Alanine [cytoplasm] | several | - | PAS_chr3_0434 | -
L-alanine reversible transport via proton symport | H+ [cytoplasm] + L-Alanine [cytoplasm] => H+ [extracellular] + L-Alanine [extracellular] | several | - | PAS_chr4_0287 | -
L-alanine reversible transport via proton symport | H+ [extracellular] + L-Alanine [extracellular] => H+ [cytoplasm] + L-Alanine [cytoplasm] | several | - | PAS_chr4_0287 | -
L-alanine reversible transport via proton symport | H+ [cytoplasm] + L-Alanine [cytoplasm] => H+ [extracellular] + L-Alanine [extracellular] | several | - | PAS_chr1-4_0479 | -
L-alanine reversible transport via proton symport | H+ [extracellular] + L-Alanine [extracellular] => H+ [cytoplasm] + L-Alanine [cytoplasm] | several | - | PAS_chr1-4_0479 | -
L-alanine reversible transport via proton symport | H+ [cytoplasm] + L-Alanine [cytoplasm] => H+ [extracellular] + L-Alanine [extracellular] | several | - | PAS_chr2-1_0129 | -
L-alanine reversible transport via proton symport | H+ [extracellular] + L-Alanine [extracellular] => H+ [cytoplasm] + L-Alanine [cytoplasm] | several | - | PAS_chr2-1_0129 | -
L-alanine reversible transport via proton symport | H+ [cytoplasm] + L-Alanine [cytoplasm] => H+ [extracellular] + L-Alanine [extracellular] | several | - | PAS_chr1-1_0030 | -
L-alanine reversible transport via proton symport | H+ [extracellular] + L-Alanine [extracellular] => H+ [cytoplasm] + L-Alanine [cytoplasm] | several | - | PAS_chr1-1_0030 | -
L-alanine reversible transport via proton symport | H+ [cytoplasm] + L-Alanine [cytoplasm] => H+ [extracellular] + L-Alanine [extracellular] | several | - | PAS_chr2-1_0649 | -
L-alanine reversible transport via proton symport | H+ [extracellular] + L-Alanine [extracellular] => H+ [cytoplasm] + L-Alanine [cytoplasm] | several | - | PAS_chr2-1_0649 | -
CoA transporter (mitochondrial), irreversible | CoA [cytoplasm] => CoA [mitochondrion] | several | - | PAS_chr1-3_0250 | -
UTP/UMP antiport | 2 H+ [cytoplasm] + UTP [cytoplasm] + UMP [mitochondrion] => 2 H+ [mitochondrion] + UMP [cytoplasm] + UTP [mitochondrion] | several | - | PAS_chr1-4_0423 | -
Isoleucine transport from mitochondria to cytosol | L-Isoleucine [mitochondrion] => L-Isoleucine [cytoplasm] | several | - | PAS_chr3_0434 | -
L-isoleucine reversible transport via proton symport | H+ [cytoplasm] + L-Isoleucine [cytoplasm] => H+ [extracellular] + L-Isoleucine [extracellular] | several | - | PAS_chr1-4_0479 | -
L-isoleucine reversible transport via proton symport | H+ [extracellular] + L-Isoleucine [extracellular] => H+ [cytoplasm] + L-Isoleucine [cytoplasm] | several | - | PAS_chr1-4_0479 | -
L-isoleucine reversible transport via proton symport | H+ [cytoplasm] + L-Isoleucine [cytoplasm] => H+ [extracellular] + L-Isoleucine [extracellular] | several | - | PAS_chr1-1_0030 | -
L-isoleucine reversible transport via proton symport | H+ [extracellular] + L-Isoleucine [extracellular] => H+ [cytoplasm] + L-Isoleucine [cytoplasm] | several | - | PAS_chr1-1_0030 | -
L-isoleucine transport in via proton antiport (vacuolar) | H+ [vacuole] + L-Isoleucine [cytoplasm] => H+ [cytoplasm] + L-Isoleucine [vacuole] | several | - | PAS_chr3_0226 | -
L-isoleucine transport out via proton symport, vacuolar | H+ [vacuole] + L-Isoleucine [vacuole] => H+ [cytoplasm] + L-Isoleucine [cytoplasm] | several | - | PAS_chr3_0295 | -
L-isoleucine transport out via proton symport, vacuolar | H+ [vacuole] + L-Isoleucine [vacuole] => H+ [cytoplasm] + L-Isoleucine [cytoplasm] | several | - | PAS_chr2-2_0343 | -
L-isoleucine transport out via proton symport, vacuolar | H+ [vacuole] + L-Isoleucine [vacuole] => H+ [cytoplasm] + L-Isoleucine [cytoplasm] | several | - | PAS_chr3_0226 | -
L-cystine transport via proton symport (vacuolar) | H+ [vacuole] + L-Cystine [vacuole] => H+ [cytoplasm] + L-Cystine [cytoplasm] | several | - | PAS_chr3_0821 | -
L-cystine transport via proton symport (vacuolar) | H+ [vacuole] + L-Cystine [vacuole] => H+ [cytoplasm] + L-Cystine [cytoplasm] | several | - | PAS_chr3_0226 | -
L-aspartate transport out via proton symport, vacuolar | H+ [vacuole] + L-Aspartate [vacuole] => H+ [cytoplasm] + L-Aspartate [cytoplasm] | several | - | PAS_chr2-2_0160 | -
NADPH dehydrogenase, cytosolic/mitochondrial | H+ [cytoplasm] + NADPH [cytoplasm] + Ubiquinone-6 [mitochondrion] => NADP [cytoplasm] + Ubiquinol-6 [mitochondrion] | several | - | PAS_chr1-4_0299 | -
peroxisomal transport of eicosanoyl-CoA | H2O [cytoplasm] + ATP [cytoplasm] + Eicosanoyl-CoA [cytoplasm] => H+ [cytoplasm] + Phosphate [cytoplasm] + ADP [cytoplasm] + Eicosanoyl-CoA [peroxisome] | several | - | PAS_chr3_0822 | -
peroxisomal transport of eicosanoyl-CoA | H2O [cytoplasm] + ATP [cytoplasm] + Eicosanoyl-CoA [cytoplasm] => H+ [cytoplasm] + Phosphate [cytoplasm] + ADP [cytoplasm] + Eicosanoyl-CoA [peroxisome] | several | - | PAS_chr2-2_0272 | -
peroxisomal transport of docosanoyl-CoA | H2O [cytoplasm] + ATP [cytoplasm] + Docosanoyl-CoA [cytoplasm] => H+ [cytoplasm] + Phosphate [cytoplasm] + ADP [cytoplasm] + Docosanoyl-CoA [peroxisome] | several | - | PAS_chr3_0822 | -
peroxisomal transport of docosanoyl-CoA | H2O [cytoplasm] + ATP [cytoplasm] + Docosanoyl-CoA [cytoplasm] => H+ [cytoplasm] + Phosphate [cytoplasm] + ADP [cytoplasm] + Docosanoyl-CoA [peroxisome] | several | - | PAS_chr2-2_0272 | -
FACOAL260_no_3_fwd_complex_formation | PAS_chr1-4_0080_folding [endoplasmic reticulum] => FACOAL260_no_3_fwd_complex [cytoplasm] | several | - | - | -
PHEPYRAT_no_2_fwd_complex_formation | PAS_chr1-1_0200_folding [mitochondrion] => PHEPYRAT_no_2_fwd_complex [cytoplasm] | several | - | - | -
PHEPYRAT_no_2_rvs_complex_formation | PAS_chr1-1_0200_folding [mitochondrion] => PHEPYRAT_no_2_rvs_complex [cytoplasm] | several | - | - | -
TYRPYRAT_no_2_fwd_complex_formation | PAS_chr1-1_0200_folding [mitochondrion] => TYRPYRAT_no_2_fwd_complex [cytoplasm] | several | - | - | -
TYRPYRAT_no_2_rvs_complex_formation | PAS_chr1-1_0200_folding [mitochondrion] => TYRPYRAT_no_2_rvs_complex [cytoplasm] | several | - | - | -
FACOAL180p_no_2_fwd_complex_formation | PAS_chr2-1_0545_folding [peroxisome] => FACOAL180p_no_2_fwd_complex [cytoplasm] | several | - | - | -
FACOAL181p_no_2_fwd_complex_formation | PAS_chr2-1_0545_folding [peroxisome] => FACOAL181p_no_2_fwd_complex [cytoplasm] | several | - | - | -
FACOAL182p_no_2_fwd_complex_formation | PAS_chr2-1_0545_folding [peroxisome] => FACOAL182p_no_2_fwd_complex [cytoplasm] | several | - | - | -
FACOAL183p_no_2_fwd_complex_formation | PAS_chr2-1_0545_folding [peroxisome] => FACOAL183p_no_2_fwd_complex [cytoplasm] | several | - | - | -
FACOAL240_no_3_fwd_complex_formation | PAS_chr1-4_0080_folding [endoplasmic reticulum] => FACOAL240_no_3_fwd_complex [cytoplasm] | several | - | - | -
PTE141x_no_1_fwd_complex_formation | PAS_chr2-1_0545_folding [peroxisome] => PTE141x_no_1_fwd_complex [cytoplasm] | several | - | - | -
PTE161x_no_1_fwd_complex_formation | PAS_chr2-1_0545_folding [peroxisome] => PTE161x_no_1_fwd_complex [cytoplasm] | several | - | - | -
PTE181x_no_1_fwd_complex_formation | PAS_chr2-1_0545_folding [peroxisome] => PTE181x_no_1_fwd_complex [cytoplasm] | several | - | - | -
PTE182x_no_1_fwd_complex_formation | PAS_chr2-1_0545_folding [peroxisome] => PTE182x_no_1_fwd_complex [cytoplasm] | several | - | - | -
PTE183x_no_1_fwd_complex_formation | PAS_chr2-1_0545_folding [peroxisome] => PTE183x_no_1_fwd_complex [cytoplasm] | several | - | - | -
PTE260x_no_1_fwd_complex_formation | PAS_chr2-1_0545_folding [peroxisome] => PTE260x_no_1_fwd_complex [cytoplasm] | several | - | - | -
SGPL12_no_1_fwd_complex_formation | PAS_chr4_0598_folding [endoplasmic reticulum] => SGPL12_no_1_fwd_complex [cytoplasm] | several | - | - | -
IPC116PLC_PP_no_1_fwd_complex_formation | PAS_chr4_0866_folding [vacuolar membrane] => IPC116PLC_PP_no_1_fwd_complex [cytoplasm] | several | - | - | -
IPC118PLC_PP_no_1_fwd_complex_formation | PAS_chr4_0866_folding [vacuolar membrane] => IPC118PLC_PP_no_1_fwd_complex [cytoplasm] | several | - | - | -
IPC424PLC_PP_no_1_fwd_complex_formation | PAS_chr4_0866_folding [vacuolar membrane] => IPC424PLC_PP_no_1_fwd_complex [cytoplasm] | several | - | - | -
IPC426PLC_PP_no_1_fwd_complex_formation | PAS_chr4_0866_folding [vacuolar membrane] => IPC426PLC_PP_no_1_fwd_complex [cytoplasm] | several | - | - | -
mip2c424plc_pp_no_1_fwd_complex_formation | PAS_chr4_0866_folding [vacuolar membrane] => mip2c424plc_pp_no_1_fwd_complex [cytoplasm] | several | - | - | -
mip2c426plc_pp_no_1_fwd_complex_formation | PAS_chr4_0866_folding [vacuolar membrane] => mip2c426plc_pp_no_1_fwd_complex [cytoplasm] | several | - | - | -
mipc424plc_pp_no_1_fwd_complex_formation | PAS_chr4_0866_folding [vacuolar membrane] => mipc424plc_pp_no_1_fwd_complex [cytoplasm] | several | - | - | -
mipc426plc_pp_no_1_fwd_complex_formation | PAS_chr4_0866_folding [vacuolar membrane] => mipc426plc_pp_no_1_fwd_complex [cytoplasm] | several | - | - | -
G13MTg_no_4_fwd_complex_formation | PAS_chr2-2_0105_folding [Golgi] => G13MTg_no_4_fwd_complex [cytoplasm] | several | - | - | -
G16MTg_no_4_fwd_complex_formation | PAS_chr2-2_0105_folding [Golgi] => G16MTg_no_4_fwd_complex [cytoplasm] | several | - | - | -
FACOAL240p_no_1_fwd_complex_formation | PAS_chr1-4_0080_folding [endoplasmic reticulum] => FACOAL240p_no_1_fwd_complex [cytoplasm] | several | - | - | -
FACOAL260p_no_1_fwd_complex_formation | PAS_chr1-4_0080_folding [endoplasmic reticulum] => FACOAL260p_no_1_fwd_complex [cytoplasm] | several | - | - | -
FAO182p_even_even_no_1_fwd_complex_formation | PAS_chr1-4_0538_folding [peroxisome] => FAO182p_even_even_no_1_fwd_complex [cytoplasm] | several | - | - | -
FAO182p_even_even_no_2_fwd_complex_formation | PAS_chr1-4_0663_folding [peroxisome] => FAO182p_even_even_no_2_fwd_complex [cytoplasm] | several | - | - | -
FAO182p_even_even_no_3_fwd_complex_formation | PAS_chr3_0975_folding [peroxisome] => FAO182p_even_even_no_3_fwd_complex [cytoplasm] | several | - | - | -
FAO182p_even_even_no_5_fwd_complex_formation | PAS_chr2-1_0776_folding [peroxisome] => FAO182p_even_even_no_5_fwd_complex [cytoplasm] | several | - | - | -
FAO182p_even_odd_no_1_fwd_complex_formation | PAS_chr1-4_0538_folding [peroxisome] => FAO182p_even_odd_no_1_fwd_complex [cytoplasm] | several | - | - | -
FAO182p_even_odd_no_2_fwd_complex_formation | PAS_chr1-4_0663_folding [peroxisome] => FAO182p_even_odd_no_2_fwd_complex [cytoplasm] | several | - | - | -
FAO182p_even_odd_no_3_fwd_complex_formation | PAS_chr3_0975_folding [peroxisome] => FAO182p_even_odd_no_3_fwd_complex [cytoplasm] | several | - | - | -
FAO182p_even_odd_no_5_fwd_complex_formation | PAS_chr2-1_0776_folding [peroxisome] => FAO182p_even_odd_no_5_fwd_complex [cytoplasm] | several | - | - | -
FAO182p_odd_odd_no_1_fwd_complex_formation | PAS_chr1-4_0538_folding [peroxisome] => FAO182p_odd_odd_no_1_fwd_complex [cytoplasm] | several | - | - | -
FAO182p_odd_odd_no_2_fwd_complex_formation | PAS_chr1-4_0663_folding [peroxisome] => FAO182p_odd_odd_no_2_fwd_complex [cytoplasm] | several | - | - | -
FAO182p_odd_odd_no_4_fwd_complex_formation | PAS_chr2-1_0776_folding [peroxisome] => FAO182p_odd_odd_no_4_fwd_complex [cytoplasm] | several | - | - | -
PTE12x_no_1_fwd_complex_formation | PAS_chr2-1_0545_folding [peroxisome] => PTE12x_no_1_fwd_complex [cytoplasm] | several | - | - | -
IPC124PLC_PP_no_1_fwd_complex_formation | PAS_chr4_0866_folding [vacuolar membrane] => IPC124PLC_PP_no_1_fwd_complex [cytoplasm] | several | - | - | -
IPC126PLC_PP_no_1_fwd_complex_formation | PAS_chr4_0866_folding [vacuolar membrane] => IPC126PLC_PP_no_1_fwd_complex [cytoplasm] | several | - | - | -
IPC224PLC_PP_no_1_fwd_complex_formation | PAS_chr4_0866_folding [vacuolar membrane] => IPC224PLC_PP_no_1_fwd_complex [cytoplasm] | several | - | - | -
IPC226PLC_PP_no_1_fwd_complex_formation | PAS_chr4_0866_folding [vacuolar membrane] => IPC226PLC_PP_no_1_fwd_complex [cytoplasm] | several | - | - | -
IPC324PLC_PP_no_1_fwd_complex_formation | PAS_chr4_0866_folding [vacuolar membrane] => IPC324PLC_PP_no_1_fwd_complex [cytoplasm] | several | - | - | -
IPC326PLC_PP_no_1_fwd_complex_formation | PAS_chr4_0866_folding [vacuolar membrane] => IPC326PLC_PP_no_1_fwd_complex [cytoplasm] | several | - | - | -
MIP2C124PLC_PP_no_1_fwd_complex_formation | PAS_chr4_0866_folding [vacuolar membrane] => MIP2C124PLC_PP_no_1_fwd_complex [cytoplasm] | several | - | - | -
MIP2C126PLC_PP_no_1_fwd_complex_formation | PAS_chr4_0866_folding [vacuolar membrane] => MIP2C126PLC_PP_no_1_fwd_complex [cytoplasm] | several | - | - | -
MIP2C224PLC_PP_no_1_fwd_complex_formation | PAS_chr4_0866_folding [vacuolar membrane] => MIP2C224PLC_PP_no_1_fwd_complex [cytoplasm] | several | - | - | -
MIP2C226PLC_PP_no_1_fwd_complex_formation | PAS_chr4_0866_folding [vacuolar membrane] => MIP2C226PLC_PP_no_1_fwd_complex [cytoplasm] | several | - | - | -
MIP2C324PLC_PP_no_1_fwd_complex_formation | PAS_chr4_0866_folding [vacuolar membrane] => MIP2C324PLC_PP_no_1_fwd_complex [cytoplasm] | several | - | - | -
MIP2C326PLC_PP_no_1_fwd_complex_formation | PAS_chr4_0866_folding [vacuolar membrane] => MIP2C326PLC_PP_no_1_fwd_complex [cytoplasm] | several | - | - | -
MIPC124PLC_PP_no_1_fwd_complex_formation | PAS_chr4_0866_folding [vacuolar membrane] => MIPC124PLC_PP_no_1_fwd_complex [cytoplasm] | several | - | - | -
MIPC126PLC_PP_no_1_fwd_complex_formation | PAS_chr4_0866_folding [vacuolar membrane] => MIPC126PLC_PP_no_1_fwd_complex [cytoplasm] | several | - | - | -
MIPC224PLC_PP_no_1_fwd_complex_formation | PAS_chr4_0866_folding [vacuolar membrane] => MIPC224PLC_PP_no_1_fwd_complex [cytoplasm] | several | - | - | -
MIPC226PLC_PP_no_1_fwd_complex_formation | PAS_chr4_0866_folding [vacuolar membrane] => MIPC226PLC_PP_no_1_fwd_complex [cytoplasm] | several | - | - | -
MIPC324PLC_PP_no_1_fwd_complex_formation | PAS_chr4_0866_folding [vacuolar membrane] => MIPC324PLC_PP_no_1_fwd_complex [cytoplasm] | several | - | - | -
MIPC326PLC_PP_no_1_fwd_complex_formation | PAS_chr4_0866_folding [vacuolar membrane] => MIPC326PLC_PP_no_1_fwd_complex [cytoplasm] | several | - | - | -
4HGLSDm_no_1_fwd_complex_formation | PAS_chr2-2_0496_folding [mitochondrion] => 4HGLSDm_no_1_fwd_complex [cytoplasm] | several | - | - | -
4HGLSDm_no_1_rvs_complex_formation | PAS_chr2-2_0496_folding [mitochondrion] => 4HGLSDm_no_1_rvs_complex [cytoplasm] | several | - | - | -
ACACT1m_no_1_fwd_complex_formation | PAS_chr1-4_0304_folding [peroxisome] => ACACT1m_no_1_fwd_complex [cytoplasm] | several | - | - | -
ADK3m_no_1_fwd_complex_formation | PAS_chr2-1_0111_folding [mitochondrion] => ADK3m_no_1_fwd_complex [cytoplasm] | several | - | - | -
ADK3m_no_1_rvs_complex_formation | PAS_chr2-1_0111_folding [mitochondrion] => ADK3m_no_1_rvs_complex [cytoplasm] | several | - | - | -
ADK4m_no_1_fwd_complex_formation | PAS_chr2-1_0111_folding [mitochondrion] => ADK4m_no_1_fwd_complex [cytoplasm] | several | - | - | -
ADK4m_no_1_rvs_complex_formation | PAS_chr2-1_0111_folding [mitochondrion] => ADK4m_no_1_rvs_complex [cytoplasm] | several | - | - | -
AKGDam_no_1_fwd_complex_formation | PAS_chr2-1_0089_folding [mitochondrion] => AKGDam_no_1_fwd_complex [cytoplasm] | several | - | - | -
AKGDam_no_1_rvs_complex_formation | PAS_chr2-1_0089_folding [mitochondrion] => AKGDam_no_1_rvs_complex [cytoplasm] | several | - | - | -
AKGDam_no_3_fwd_complex_formation | PAS_chr1-3_0094_folding [mitochondrion] => AKGDam_no_3_fwd_complex [cytoplasm] | several | - | - | -
AKGDam_no_3_rvs_complex_formation | PAS_chr1-3_0094_folding [mitochondrion] => AKGDam_no_3_rvs_complex [cytoplasm] | several | - | - | -
ALAt2r_no_5_fwd_complex_formation | PAS_chr2-1_0649_folding [vacuolar membrane] => ALAt2r_no_5_fwd_complex [cytoplasm] | several | - | - | -
ALAt2r_no_5_rvs_complex_formation | PAS_chr2-1_0649_folding [vacuolar membrane] => ALAt2r_no_5_rvs_complex [cytoplasm] | several | - | - | -
ALATA_Lm_no_1_fwd_complex_formation | PAS_chr3_0482_folding [mitochondrion] => ALATA_Lm_no_1_fwd_complex [cytoplasm] | several | - | - | -
ALATA_Lm_no_1_rvs_complex_formation | PAS_chr3_0482_folding [mitochondrion] => ALATA_Lm_no_1_rvs_complex [cytoplasm] | several | - | - | -
ALDD20xm_no_1_fwd_complex_formation | PAS_chr2-1_0506_folding [nucleus] => ALDD20xm_no_1_fwd_complex [cytoplasm] | several | - | - | -
ALDD20y_no_1_fwd_complex_formation | PAS_chr2-1_0506_folding [nucleus] => ALDD20y_no_1_fwd_complex [cytoplasm] | several | - | - | -
ALDD20ym_no_1_fwd_complex_formation | PAS_chr2-1_0506_folding [nucleus] => ALDD20ym_no_1_fwd_complex [cytoplasm] | several | - | - | -
ALDD2y_no_1_fwd_complex_formation | PAS_chr2-1_0506_folding [nucleus] => ALDD2y_no_1_fwd_complex [cytoplasm] | several | - | - | -
ALDD2ym_no_1_fwd_complex_formation | PAS_chr2-1_0506_folding [nucleus] => ALDD2ym_no_1_fwd_complex [cytoplasm] | several | - | - | -
AMID_no_1_fwd_complex_formation | PAS_chr2-1_0400_folding [mitochondrion] => AMID_no_1_fwd_complex [cytoplasm] | several | - | - | -
ASPt2r_no_4_fwd_complex_formation | PAS_chr2-1_0649_folding [vacuolar membrane] => ASPt2r_no_4_fwd_complex [cytoplasm] | several | - | - | -
ASPt2r_no_4_rvs_complex_formation | PAS_chr2-1_0649_folding [vacuolar membrane] => ASPt2r_no_4_rvs_complex [cytoplasm] | several | - | - | -
ATPtm_H_no_1_fwd_complex_formation | PAS_chr4_0210_folding [mitochondrion] => ATPtm_H_no_1_fwd_complex [cytoplasm] | several | - | - | -
DPRm_no_1_fwd_complex_formation | PAS_chr1-1_0432_folding [mitochondrion] => DPRm_no_1_fwd_complex [cytoplasm] | several | - | - | -
EHGLATm_no_1_fwd_complex_formation | PAS_chr1-1_0200_folding [mitochondrion] => EHGLATm_no_1_fwd_complex [cytoplasm] | several | - | - | -
FA141COAabcp_no_2_fwd_complex_formation | PAS_chr2-2_0272_folding [peroxisome] => FA141COAabcp_no_2_fwd_complex [cytoplasm] | several | - | - | -
FA161COAabcp_no_2_fwd_complex_formation | PAS_chr2-2_0272_folding [peroxisome] => FA161COAabcp_no_2_fwd_complex [cytoplasm] | several | - | - | -
FAO141p_even_no_1_fwd_complex_formation | PAS_chr1-4_0538_folding [peroxisome] => FAO141p_even_no_1_fwd_complex [cytoplasm] | several | - | - | -
FAO141p_even_no_2_fwd_complex_formation | PAS_chr1-4_0663_folding [peroxisome] => FAO141p_even_no_2_fwd_complex [cytoplasm] | several | - | - | -
FAO141p_even_no_3_fwd_complex_formation | PAS_chr3_0975_folding [peroxisome] => FAO141p_even_no_3_fwd_complex [cytoplasm] | several | - | - | -
FAO141p_even_no_5_fwd_complex_formation | PAS_chr2-1_0776_folding [peroxisome] => FAO141p_even_no_5_fwd_complex [cytoplasm] | several | - | - | -
FAO141p_odd_no_1_fwd_complex_formation | PAS_chr1-4_0538_folding [peroxisome] => FAO141p_odd_no_1_fwd_complex [cytoplasm] | several | - | - | -
FAO141p_odd_no_2_fwd_complex_formation | PAS_chr1-4_0663_folding [peroxisome] => FAO141p_odd_no_2_fwd_complex [cytoplasm] | several | - | - | -
FAO141p_odd_no_4_fwd_complex_formation | PAS_chr2-1_0776_folding [peroxisome] => FAO141p_odd_no_4_fwd_complex [cytoplasm] | several | - | - | -
FAO161p_even_no_1_fwd_complex_formation | PAS_chr1-4_0538_folding [peroxisome] => FAO161p_even_no_1_fwd_complex [cytoplasm] | several | - | - | -
FAO161p_even_no_2_fwd_complex_formation | PAS_chr1-4_0663_folding [peroxisome] => FAO161p_even_no_2_fwd_complex [cytoplasm] | several | - | - | -
FAO161p_even_no_3_fwd_complex_formation | PAS_chr3_0975_folding [peroxisome] => FAO161p_even_no_3_fwd_complex [cytoplasm] | several | - | - | -
FAO161p_even_no_5_fwd_complex_formation | PAS_chr2-1_0776_folding [peroxisome] => FAO161p_even_no_5_fwd_complex [cytoplasm] | several | - | - | -
FAO161p_odd_no_1_fwd_complex_formation | PAS_chr1-4_0538_folding [peroxisome] => FAO161p_odd_no_1_fwd_complex [cytoplasm] | several | - | - | -
FAO161p_odd_no_2_fwd_complex_formation | PAS_chr1-4_0663_folding [peroxisome] => FAO161p_odd_no_2_fwd_complex [cytoplasm] | several | - | - | -
FAO161p_odd_no_4_fwd_complex_formation | PAS_chr2-1_0776_folding [peroxisome] => FAO161p_odd_no_4_fwd_complex [cytoplasm] | several | - | - | -
FAO181p_even_no_1_fwd_complex_formation | PAS_chr1-4_0538_folding [peroxisome] => FAO181p_even_no_1_fwd_complex [cytoplasm] | several | - | - | -
FAO181p_even_no_2_fwd_complex_formation | PAS_chr1-4_0663_folding [peroxisome] => FAO181p_even_no_2_fwd_complex [cytoplasm] | several | - | - | -
FAO181p_even_no_3_fwd_complex_formation | PAS_chr3_0975_folding [peroxisome] => FAO181p_even_no_3_fwd_complex [cytoplasm] | several | - | - | -
FAO181p_even_no_5_fwd_complex_formation | PAS_chr2-1_0776_folding [peroxisome] => FAO181p_even_no_5_fwd_complex [cytoplasm] | several | - | - | -
FAO181p_odd_no_1_fwd_complex_formation | PAS_chr1-4_0538_folding [peroxisome] => FAO181p_odd_no_1_fwd_complex [cytoplasm] | several | - | - | -
FAO181p_odd_no_2_fwd_complex_formation | PAS_chr1-4_0663_folding [peroxisome] => FAO181p_odd_no_2_fwd_complex [cytoplasm] | several | - | - | -
FAO181p_odd_no_4_fwd_complex_formation | PAS_chr2-1_0776_folding [peroxisome] => FAO181p_odd_no_4_fwd_complex [cytoplasm] | several | - | - | -
FRDcm_no_1_fwd_complex_formation | PAS_chr3_0225_folding [peroxisome] => FRDcm_no_1_fwd_complex [cytoplasm] | several | - | - | -
FRUt2_no_1_fwd_complex_formation | PAS_chr1-4_0570_folding [vacuolar membrane] => FRUt2_no_1_fwd_complex [cytoplasm] | several | - | - | -
G12MT1g_no_4_fwd_complex_formation | PAS_chr2-2_0105_folding [Golgi] => G12MT1g_no_4_fwd_complex [cytoplasm] | several | - | - | -
G12MT2g_no_4_fwd_complex_formation | PAS_chr2-2_0105_folding [Golgi] => G12MT2g_no_4_fwd_complex [cytoplasm] | several | - | - | -
G3PCt_no_1_fwd_complex_formation | PAS_chr3_0141_folding [vacuolar membrane] => G3PCt_no_1_fwd_complex [cytoplasm] | several | - | - | -
G3PCt_no_1_rvs_complex_formation | PAS_chr3_0141_folding [vacuolar membrane] => G3PCt_no_1_rvs_complex [cytoplasm] | several | - | - | -
GALt2_no_1_fwd_complex_formation | PAS_chr1-4_0570_folding [vacuolar membrane] => GALt2_no_1_fwd_complex [cytoplasm] | several | - | - | -
GCC2am_no_1_fwd_complex_formation | PAS_FragB_0053_folding [mitochondrion] => GCC2am_no_1_fwd_complex [cytoplasm] | several | - | - | -
GCC2am_no_1_rvs_complex_formation | PAS_FragB_0053_folding [mitochondrion] => GCC2am_no_1_rvs_complex [cytoplasm] | several | - | - | -
GCC2am_no_3_fwd_complex_formation | PAS_chr2-2_0492_folding [mitochondrion] => GCC2am_no_3_fwd_complex [cytoplasm] | several | - | - | -
GCC2am_no_3_rvs_complex_formation | PAS_chr2-2_0492_folding [mitochondrion] => GCC2am_no_3_rvs_complex [cytoplasm] | several | - | - | -
GCC2am_no_4_fwd_complex_formation | PAS_FragB_0009_folding [mitochondrion] => GCC2am_no_4_fwd_complex [cytoplasm] | several | - | - | -
GCC2am_no_4_rvs_complex_formation | PAS_FragB_0009_folding [mitochondrion] => GCC2am_no_4_rvs_complex [cytoplasm] | several | - | - | -
GCC2cm_no_1_fwd_complex_formation | PAS_FragB_0053_folding [mitochondrion] => GCC2cm_no_1_fwd_complex [cytoplasm] | several | - | - | -
GCC2cm_no_1_rvs_complex_formation | PAS_FragB_0053_folding [mitochondrion] => GCC2cm_no_1_rvs_complex [cytoplasm] | several | - | - | -
GCC2cm_no_3_fwd_complex_formation | PAS_chr2-2_0492_folding [mitochondrion] => GCC2cm_no_3_fwd_complex [cytoplasm] | several | - | - | -
GCC2cm_no_3_rvs_complex_formation | PAS_chr2-2_0492_folding [mitochondrion] => GCC2cm_no_3_rvs_complex [cytoplasm] | several | - | - | -
GCC2cm_no_4_fwd_complex_formation | PAS_FragB_0009_folding [mitochondrion] => GCC2cm_no_4_fwd_complex [cytoplasm] | several | - | - | -
GCC2cm_no_4_rvs_complex_formation | PAS_FragB_0009_folding [mitochondrion] => GCC2cm_no_4_rvs_complex [cytoplasm] | several | - | - | -
GLCt1_no_1_fwd_complex_formation | PAS_chr1-4_0570_folding [vacuolar membrane] => GLCt1_no_1_fwd_complex [cytoplasm] | several | - | - | -
GLYCLm_no_1_fwd_complex_formation | PAS_FragB_0053_folding [mitochondrion] => GLYCLm_no_1_fwd_complex [cytoplasm] | several | - | - | -
GLYCLm_no_3_fwd_complex_formation | PAS_chr2-2_0492_folding [mitochondrion] => GLYCLm_no_3_fwd_complex [cytoplasm] | several | - | - | -
GLYCLm_no_4_fwd_complex_formation | PAS_FragB_0009_folding [mitochondrion] => GLYCLm_no_4_fwd_complex [cytoplasm] | several | - | - | -
GTHP_no_2_fwd_complex_formation | PAS_chr4_0840_folding [endoplasmic reticulum] => GTHP_no_2_fwd_complex [cytoplasm] | several | - | - | -
GTHP_no_2_rvs_complex_formation | PAS_chr4_0840_folding [endoplasmic reticulum] => GTHP_no_2_rvs_complex [cytoplasm] | several | - | - | -
HICITDm_no_1_fwd_complex_formation | PAS_chr2-2_0168_folding [mitochondrion] => HICITDm_no_1_fwd_complex [cytoplasm] | several | - | - | -
HICITDm_no_1_rvs_complex_formation | PAS_chr2-2_0168_folding [mitochondrion] => HICITDm_no_1_rvs_complex [cytoplasm] | several | - | - | -
HPROxm_no_1_fwd_complex_formation | PAS_chr2-2_0496_folding [mitochondrion] => HPROxm_no_1_fwd_complex [cytoplasm] | several | - | - | -
HPROym_no_1_fwd_complex_formation | PAS_chr2-2_0496_folding [mitochondrion] => HPROym_no_1_fwd_complex [cytoplasm] | several | - | - | -
ICDHxm_no_1_fwd_complex_formation | PAS_chr2-1_0120_folding [mitochondrion] + PAS_chr4_0580_folding [mitochondrion] => ICDHxm_no_1_fwd_complex [cytoplasm] | several | - | - | -
ICDHym_no_1_fwd_complex_formation | PAS_chr1-1_0233_folding [mitochondrion] => ICDHym_no_1_fwd_complex [cytoplasm] | several | - | - | -
ICDHyp_no_1_fwd_complex_formation | PAS_chr2-1_0580_folding [endoplasmic reticulum] => ICDHyp_no_1_fwd_complex [cytoplasm] | several | - | - | -
ILETAm_no_1_fwd_complex_formation | PAS_chr4_0248_folding [mitochondrion] => ILETAm_no_1_fwd_complex [cytoplasm] | several | - | - | -
ILETAm_no_1_rvs_complex_formation | PAS_chr4_0248_folding [mitochondrion] => ILETAm_no_1_rvs_complex [cytoplasm] | several | - | - | -
ITCOALm_no_1_fwd_complex_formation | PAS_chr2-2_0407_folding [mitochondrion] + PAS_chr3_0831_folding [mitochondrion] => ITCOALm_no_1_fwd_complex [cytoplasm] | several | - | - | -
ITCOALm_no_1_rvs_complex_formation | PAS_chr2-2_0407_folding [mitochondrion] + PAS_chr3_0831_folding [mitochondrion] => ITCOALm_no_1_rvs_complex [cytoplasm] | several | - | - | -
LEUTAm_no_1_fwd_complex_formation | PAS_chr4_0248_folding [mitochondrion] => LEUTAm_no_1_fwd_complex [cytoplasm] | several | - | - | -
LEUTAm_no_1_rvs_complex_formation | PAS_chr4_0248_folding [mitochondrion] => LEUTAm_no_1_rvs_complex [cytoplasm] | several | - | - | -
MALTt2_no_1_fwd_complex_formation | PAS_chr4_0011_folding [vacuolar membrane] => MALTt2_no_1_fwd_complex [cytoplasm] | several | - | - | -
MANt2_no_1_fwd_complex_formation | PAS_chr1-4_0570_folding [vacuolar membrane] => MANt2_no_1_fwd_complex [cytoplasm] | several | - | - | -
ME2m_no_1_fwd_complex_formation | PAS_chr3_0181_folding [mitochondrion] => ME2m_no_1_fwd_complex [cytoplasm] | several | - | - | -
METt2r_no_1_fwd_complex_formation | PAS_chr2-1_0351_folding [vacuolar membrane] => METt2r_no_1_fwd_complex [cytoplasm] | several | - | - | -
METt2r_no_1_rvs_complex_formation | PAS_chr2-1_0351_folding [vacuolar membrane] => METt2r_no_1_rvs_complex [cytoplasm] | several | - | - | -
METt2r_no_2_fwd_complex_formation | PAS_chr1-1_0221_folding [vacuolar membrane] => METt2r_no_2_fwd_complex [cytoplasm] | several | - | - | -
METt2r_no_2_rvs_complex_formation | PAS_chr1-1_0221_folding [vacuolar membrane] => METt2r_no_2_rvs_complex [cytoplasm] | several | - | - | -
MTHFC_no_1_fwd_complex_formation | PAS_chr1-4_0632_folding [mitochondrion] => MTHFC_no_1_fwd_complex [cytoplasm] | several | - | - | -
MTHFC_no_1_rvs_complex_formation | PAS_chr1-4_0632_folding [mitochondrion] => MTHFC_no_1_rvs_complex [cytoplasm] | several | - | - | -
MTHFCm_no_1_fwd_complex_formation | PAS_chr1-4_0632_folding [mitochondrion] => MTHFCm_no_1_fwd_complex [cytoplasm] | several | - | - | -
MTHFCm_no_1_rvs_complex_formation | PAS_chr1-4_0632_folding [mitochondrion] => MTHFCm_no_1_rvs_complex [cytoplasm] | several | - | - | -
NADH2_u6cm_no_1_fwd_complex_formation | PAS_chr1-4_0299_folding [mitochondrion] => NADH2_u6cm_no_1_fwd_complex [cytoplasm] | several | - | - | -
NADH2_u6m_no_1_fwd_complex_formation | PAS_chr1-4_0299_folding [mitochondrion] => NADH2_u6m_no_1_fwd_complex [cytoplasm] | several | - | - | -
NADH2_u6m_no_2_fwd_complex_formation | PAS_chr3_1119_folding [mitochondrion] => NADH2_u6m_no_2_fwd_complex [cytoplasm] | several | - | - | -

Subsystem: Transport